Inositol phosphate metabolism in Staphylococcus aureus M1062
Subsystem of AGORA2 Staphylococcus aureus M1062, a genome-scale metabolic model of Staphylococcus aureus M1062, version 2.01. It holds 3 reactions and 1 gene.

- H2O + 1D-myo-inositol 1-phosphate(2-) → myo-inositol + phosphate in the cytosol. Myo-Inositol 1-Phosphatase (EC 3.1.3.25), encoded by WUY_RS08950. Rhea 27673; KEGG R01185; MetaNetX MNXR101570.
- H2O + 1D-myo-inositol 3-phosphate(2-) → myo-inositol + phosphate in the cytosol. Myo-Inositol 3-Phosphatase (EC 3.1.3.25), encoded by WUY_RS08950. Rhea 30742; KEGG R01187; MetaNetX MNXR101574.
- H2O + 1D-myo-inositol 4-phosphate(2-) → myo-inositol + phosphate in the cytosol. Myo-Inositol 4-Phosphatase (EC 3.1.3.25), encoded by WUY_RS08950. Rhea 30738; KEGG R01186; MetaNetX MNXR101579.